A KEGG organism pathway
Organism: Rossellomorea sp. DA94 (Prokaryotes > Bacteria > Bacilli > Rossellomorea)
Derived from the reference map by orthology, which does not show that the pathway is active here.
Only part of this genome's gene assignments is listed here.

## Genes
pfkA (P8596_17220): 6-phosphofructokinase 1 [K00850; EC 2.7.1.11]
pnp (P8596_10285): polyribonucleotide nucleotidyltransferase [K00962; EC 2.7.7.8]
eno (P8596_20805): enolase 1/2/3 [K01689; EC 4.2.1.11]
rho (P8596_22950): transcription termination factor Rho [K03628]
hfq (P8596_10725): host factor-I protein [K03666]
dnaK (P8596_16090): molecular chaperone DnaK [K04043]
groL (P8596_01670): chaperonin GroEL [K04077; EC 5.6.1.7]
P8596_01430: DEAD/DEAH box helicase [K05592; EC 5.6.2.7]
rnr (P8596_20790): ribonuclease R [K12573; EC 3.1.13.1]
rny (P8596_10420): ribonucrease Y [K18682; EC 3.1.-.-]

This pathway is RNA degradation - Rossellomorea sp. DA94.
KEGG pathway rod03018
Class: Genetic Information Processing > Folding, sorting and degradation
